790_or_mb1_mdr_rdr_dp_mb2_lib_bz_fix (JorgeAEP/JorgeEspejel_MasterThesis): Cysteine Metabolism
Organism: an organism or community that the file does not name
14 reactions and 32 genes.
The model file names no subsystems; reactions are grouped by the subsystem or pathway that their identifiers have in BiGG, VMH, KEGG or MetaCyc, so a group may be only a fragment of its pathway.

1. Alanyl aminopeptidase (cys-gly), EC 3.4.11.1, 3.4.11.2, 3.4.11.23, 3.4.13.-, 3.4.13.18
   Cys Gly + H2O -> L-Cysteine + Glycine  (cytosol)
   Genes: COMOFD_00358 or COMOFD_00494 or COMOFD_02153 or COMOFD_05293

2. Cysteine Desulfhydrase, EC 4.4.1.1, 4.4.1.28, 4.4.1.8
   L-Cysteine + H2O -> Hydrogen sulfide + Ammonium + Pyruvate  (cytosol)
   Genes: COMOFD_02528 or COMOFD_03072 or COMOFD_05860

3. Cysteine synthase, EC 2.5.1.47, 2.5.1.65
   O-Acetyl-L-serine + Hydrogen sulfide -> Acetate + L-Cysteine + H+  (cytosol)
   Genes: COMOFD_00592 or COMOFD_00760 or COMOFD_04139

4. Cysteine transaminase, EC 2.6.1.1, 2.6.1.3
   2-Oxoglutarate + L-Cysteine -> L-Glutamate + Mercaptopyruvate  (cytosol)
   Genes: COMOFD_00886

5. D-cysteine desulfhydrase, EC 4.4.1.15
   D-Cysteine + H2O -> Hydrogen sulfide + Ammonium + Pyruvate  (cytosol)
   Genes: COMOFD_03449 or COMOFD_05860

6. Sulfate adenyltransferase, EC 2.7.7.4
   ATP + GTP + H2O + Sulfate -> Adenosine 5'-phosphosulfate + GDP + Phosphate + Diphosphate  (cytosol)
   Genes: COMOFD_02515

7. Adenylyl-sulfate kinase, EC 2.7.1.25
   Adenosine 5'-phosphosulfate + ATP -> ADP + H+ + 3'-Phosphoadenylyl sulfate  (cytosol)
   Genes: COMOFD_02516 or COMOFD_05760 or (COMOFD_00192 and COMOFD_00193)

8. Phosphoadenylyl-sulfate reductase (thioredoxin), EC 1.8.4.8
   3'-Phosphoadenylyl sulfate + Reduced thioredoxin -> 2 H+ + Adenosine 3',5'-bisphosphate + Sulfite + Oxidized thioredoxin  (cytosol)
   Genes: COMOFD_01570 or COMOFD_03766 or COMOFD_04146 or (COMOFD_01202 and COMOFD_04878) or (COMOFD_01202 and COMOFD_05309) or (COMOFD_01202 and COMOFD_06137)

9. 3',5'-bisphosphate nucleotidase, EC 3.1.3.7, 3.1.3.97
   H2O + Adenosine 3',5'-bisphosphate -> AMP + Phosphate  (cytosol)
   Genes: COMOFD_03528 or COMOFD_05898

10. Sulfite reductase (NADPH2), EC 1.8.1.2
   5 H+ + 3 NADPH + Sulfite -> 3 H2O + Hydrogen sulfide + 3 NADP+  (cytosol)
   Genes: COMOFD_02190 or COMOFD_06293 or (COMOFD_00117 and COMOFD_02845)

11. Phosphoadenylyl-sulfate reductase (glutaredoxin), EC 1.8.4.8
   Glutaredoxin (reduced) + 3'-Phosphoadenylyl sulfate -> Glutaredoxin (oxidized) + 2 H+ + Adenosine 3',5'-bisphosphate + Sulfite  (cytosol)
   Genes: COMOFD_01202 or COMOFD_04435 or (COMOFD_01202 and COMOFD_06017)

12. Serine O-acetyltransferase, EC 2.3.1.30
   Acetyl-CoA + L-Serine <-> O-Acetyl-L-serine + CoA  (cytosol)

13. O-acetyl-L-serine sulfhydrylase, EC 2.5.1.47
   O-Acetyl-L-serine + Thiosulfate -> Acetate + S-Sulfo-L-cysteine  (cytosol)
   Genes: COMOFD_04139

14. S-sulfo-L-cysteine sulfite lyase
   2 Reduced glutathione + S-Sulfo-L-cysteine -> L-Cysteine + Oxidized glutathione + H+ + Sulfite  (cytosol)

Genes: COMOFD_02516, COMOFD_05760, COMOFD_00192, COMOFD_00193, COMOFD_00358, COMOFD_00494, COMOFD_02153, COMOFD_05293, COMOFD_03528, COMOFD_05898, COMOFD_03449, COMOFD_05860, COMOFD_02528, COMOFD_03072, COMOFD_00592, COMOFD_00760, COMOFD_04139, COMOFD_00886, COMOFD_01570, COMOFD_03766, COMOFD_04146, COMOFD_01202, COMOFD_04878, COMOFD_05309, COMOFD_06137, COMOFD_04435, COMOFD_06017, COMOFD_02515, COMOFD_02190, COMOFD_06293, COMOFD_00117, COMOFD_02845